One subsystem of blankName (saracardoso/Metabolic_Models), a genome-scale metabolic model of Homo sapiens: 19 reactions and 33 genes.

1. MAR07197
   [protein] + serine → [protein]-L-serine + H2O  (cytosol) Closed in the default model.

2. MAR07436, EC 2.4.1.41
   [protein]-L-serine + UDP-N-acetyl-D-galactosamine → H+ + Tn-antigen + UDP  (Golgi apparatus)
   Genes: GALNT16 or GALNTL5 or GALNT7 or GALNT18 or GALNT3 or GALNT12 or GALNT8 or GALNT15 or GALNT5 or GALNT6 or GALNT1 or GALNT2 or GALNT13 or GALNT14 or GALNT10 or GALNTL6 or GALNT11 or GALNT9 or GALNT17 or GALNT4 or POC1B-GALNT4

3. MAR07174, EC 2.4.1.147
   Tn-antigen + UDP-N-acetylglucosamine → core 3 + H+ + UDP  (Golgi apparatus)
   Genes: B3GNT6 Closed in the default model.

4. MAR07175, EC 2.4.1.148
   core 3 + UDP-N-acetylglucosamine → core 4 + H+ + UDP  (Golgi apparatus)
   Genes: GCNT3 or B3GNT6 Closed in the default model.

5. MAR07180, EC 2.4.1.102
   Tn-antigen + UDP-N-acetylglucosamine → G00031 + H+ + UDP  (Golgi apparatus)
   Genes: GCNT3 or GCNT4 or GCNT1 Closed in the default model.

6. MAR07181, EC 2.4.1.-
   G00031 + UDP-galactose → G00032 + H+ + UDP  (Golgi apparatus)
   Genes: B4GALT5 Closed in the default model.

7. MAR07183, EC 2.4.99.3
   CMP-N-acetylneuraminate + Tn-antigen → CMP + H+ + sialyl-Tn antigen  (Golgi apparatus)
   Genes: ST6GALNAC1

8. MAR07438, EC 2.4.1.122
   Tn-antigen + UDP-galactose → H+ + T-antigen + UDP  (Golgi apparatus)
   Genes: C1GALT1 or C1GALT1C1 Closed in the default model.

9. MAR07171, EC 2.4.99.4
   CMP-N-acetylneuraminate + T-antigen → CMP + H+ + sialyl-T antigen  (Golgi apparatus)
   Genes: ST3GAL1 or ST3GAL4 or ST3GAL2 Closed in the default model.

10. MAR07172, EC 2.4.99.3
   CMP-N-acetylneuraminate + sialyl-T antigen → CMP + disialyl-T antigen + H+  (Golgi apparatus)
   Genes: ST6GALNAC1 Closed in the default model.

11. MAR07440, EC 2.4.1.102
   T-antigen + UDP-N-acetylglucosamine → core 2 + H+ + UDP  (Golgi apparatus)
   Genes: GCNT3 or GCNT4 or GCNT1 Closed in the default model.

12. MAR08255, EC 2.4.1.-
   core 2 + UDP-N-acetylglucosamine → glcnac-alpha-1,4-core 2 + H+ + UDP  (Golgi apparatus)
   Genes: A4GNT Closed in the default model.

13. MAR08254, EC 2.4.1.-
   T-antigen + UDP-N-acetylglucosamine → glcnac-alpha-1,4-core 1 + H+ + UDP  (Golgi apparatus)
   Genes: A4GNT Closed in the default model.

14. MAR08256
   Tn-antigen + UDP-N-acetyl-D-galactosamine → core 5 + H+ + UDP  (Golgi apparatus) Closed in the default model.

15. MAR08257
   Tn-antigen + UDP-N-acetylglucosamine → core 6 + H+ + UDP  (Golgi apparatus)
   Genes: GCNT1 Closed in the default model.

16. MAR08258
   core 6 + UDP-galactose → F1alpha + H+ + UDP  (Golgi apparatus) Closed in the default model.

17. MAR08260
   Tn-antigen + UDP-N-acetyl-D-galactosamine → core 7 + H+ + UDP  (Golgi apparatus) Closed in the default model.

18. MAR08261
   Tn-antigen + UDP-galactose → core 8 + H+ + UDP  (Golgi apparatus) Closed in the default model.

19. Galnac Transferase, Golgi Apparatus, EC 2.4.1.41
   UDP-N-acetyl-D-galactosamine + Protein-Linked Serine Or Threonine Residue (O-Glycosylation Site) → H+ + Tn-antigen + UDP  (Golgi apparatus)
   Genes: GALNT7 or GALNT3 or GALNT12 or GALNT8 or GALNT15 or GALNT5 or GALNT6 or GALNT1 or GALNT2 or GALNT13 or GALNT14 or GALNT10 or GALNT11 or GALNT9 or GALNT4
   Evidence: PMID 10767557, 12417297, 12507512, 12634319, 15147861, 9765313

Genes: ST3GAL1, ST3GAL4, ST3GAL2, ST6GALNAC1, B3GNT6, GCNT3, GCNT4, GCNT1, B4GALT5, GALNT16, GALNTL5, GALNT7, GALNT18, GALNT3, GALNT12, GALNT8, GALNT15, GALNT5, GALNT6, GALNT1, GALNT2, GALNT13, GALNT14, GALNT10, GALNTL6, GALNT11, GALNT9, GALNT17, GALNT4, POC1B-GALNT4, C1GALT1, C1GALT1C1, A4GNT

Subsystem: O-glycan metabolism